Metabolic pathways - Fulvia fulva (part 9 of 11)
KEGG pathway ffu01100
Organism: Fulvia fulva (Eukaryotes > Fungi > Ascomycetes > Dothideomycetes)
Genes are placed on KEGG's reference pathway by orthology. The organism may not use every step.

Further reactions:
(Indol-3-yl)acetamide <=> Indole-3-acetate. (Indol-3-yl)acetamide + H2O <=> Indole-3-acetate + Ammonia (R03096, EC 3.5.1.4). Catalysed by amidase: CLAFUR5_00369, CLAFUR5_01443, CLAFUR5_01736, CLAFUR5_02858, CLAFUR5_03198, CLAFUR5_06647, CLAFUR5_06888, CLAFUR5_07066, CLAFUR5_10334.
3-Indoleacetonitrile <=> Indole-3-acetate. 3-Indoleacetonitrile + 2 H2O <=> Indole-3-acetate + Ammonia (R03093, EC 3.5.5.1). Catalysed by nitrilase: CLAFUR5_03617, CLAFUR5_06463, CLAFUR5_09338.
L-Formylkynurenine <=> Formylanthranilate. L-Formylkynurenine + H2O <=> Formylanthranilate + L-Alanine (R03936, EC 3.7.1.3). Catalysed by kynureninase: CLAFUR5_06899.
Anthranilate <=> L-Kynurenine. L-Kynurenine + H2O <=> Anthranilate + L-Alanine (R00987, EC 3.7.1.3). Catalysed by kynureninase: CLAFUR5_06899.
L-Kynurenine <=> 4-(2-Aminophenyl)-2,4-dioxobutanoate. L-Kynurenine + 2-Oxoglutarate <=> 4-(2-Aminophenyl)-2,4-dioxobutanoate + L-Glutamate (R01956, EC 2.6.1.7). Catalysed by kynurenine aminotransferase: CLAFUR5_01823.
3-Hydroxyanthranilate <=> Cinnavalininate. 2 3-Hydroxyanthranilate + 4 Oxygen <=> Cinnavalininate + 2 Superoxide + 2 Hydrogen peroxide + 2 H+ (R02670, EC 1.11.1.21, 1.11.1.6). Catalysed by catalase: CLAFUR5_00379, CLAFUR5_04471, CLAFUR5_05660, CLAFUR5_06233, CLAFUR5_08278; catalase-peroxidase: CLAFUR5_13336.
Nicotinate D-ribonucleotide <=> Nicotinate. Nicotinate D-ribonucleotide + Diphosphate + ADP + Orthophosphate <=> Nicotinate + 5-Phospho-alpha-D-ribose 1-diphosphate + ATP + H2O + H+ (R01724, EC 6.3.4.21). Catalysed by nicotinate phosphoribosyltransferase: CLAFUR5_01297.
Nicotinate D-ribonucleotide <=> Deamino-NAD+. Deamino-NAD+ + H2O <=> AMP + Nicotinate D-ribonucleotide (R03004, EC 3.6.1.22). Catalysed by NAD+ diphosphatase: CLAFUR5_06460, CLAFUR5_06874.
Nicotinate D-ribonucleotide <=> Nicotinate D-ribonucleoside. Nicotinate D-ribonucleotide + H2O <=> Nicotinate D-ribonucleoside + Orthophosphate (R03346, EC 3.1.3.5, 3.1.3.-). Catalysed by 5'/3'-nucleotidase: CLAFUR5_12627; IMP and pyridine-specific 5'-nucleotidase: CLAFUR5_09838; pyrimidine and pyridine-specific 5'-nucleotidase: CLAFUR5_02607.
Nicotinate D-ribonucleoside <=> Nicotinate. Nicotinate D-ribonucleoside + Orthophosphate <=> Nicotinate + alpha-D-Ribose 1-phosphate + H+ (R02295, EC 2.4.2.1). Catalysed by purine-nucleoside phosphorylase: CLAFUR5_06813.
Nicotinate D-ribonucleotide <=> Nicotinate D-ribonucleoside. Nicotinate D-ribonucleotide + ADP <=> Nicotinate D-ribonucleoside + ATP (R03347, EC 2.7.1.173). Catalysed by nicotinamide/nicotinate riboside kinase: CLAFUR5_00464.
NAD+ <=> NADP+. ATP + NAD+ <=> ADP + NADP+ (R00104, EC 2.7.1.23). Catalysed by NAD+ kinase: CLAFUR5_00971, CLAFUR5_02846.
NAD+ <=> Nicotinamide. NAD+ + Histone N6-acetyl-L-lysine + H2O <=> Nicotinamide + Histone-L-lysine + O-Acetyl-ADP-ribose + H+ (R10633, EC 2.3.1.286). Catalysed by NAD-dependent protein deacetylase SIR2: CLAFUR5_00458, CLAFUR5_01203, CLAFUR5_08807; NAD-dependent protein deacetylase/lipoamidase sirtuin 4: CLAFUR5_00245; NAD-dependent protein deacetylase sirtuin 5: CLAFUR5_10253.
NAD+ <=> Nicotinamide. NAD+ + Protein N6-acetyl-L-lysine + H2O <=> Nicotinamide + Protein lysine + O-Acetyl-ADP-ribose + H+ (R10634, EC 2.3.1.286). Catalysed by NAD-dependent protein deacetylase SIR2: CLAFUR5_00458, CLAFUR5_01203, CLAFUR5_08807; NAD-dependent protein deacetylase/lipoamidase sirtuin 4: CLAFUR5_00245; NAD-dependent protein deacetylase sirtuin 5: CLAFUR5_10253.
NAD+ <=> NADP+. NADPH + NAD+ + H+ <=> NADP+ + NADH + H+ (R13176, EC 7.1.1.1). Catalysed by proton-translocating NAD(P)+ transhydrogenase: CLAFUR5_11020.
dGDP <=> dGTP. dGTP + Pyruvate <=> dGDP + Phosphoenolpyruvate (R01858, EC 2.7.1.40). Catalysed by pyruvate kinase: CLAFUR5_02292.
dGDP <=> dGMP. ATP + dGMP <=> ADP + dGDP (R02090, EC 2.7.4.8). Catalysed by guanylate kinase: CLAFUR5_13882.
dCDP <=> dCMP. ATP + dCMP <=> ADP + dCDP (R01665, EC 2.7.4.14). Catalysed by UMP-CMP kinase: CLAFUR5_04692, CLAFUR5_04953, CLAFUR5_07628.
Links Enzyme N6-(lipoyl)lysine + 4-Methyl-2-oxopentanoate and [Dihydrolipoyllysine-residue (2-methylpropanoyl)transferase] S-(3-methylbutanoyl)dihydrolipoyllysine. 4-Methyl-2-oxopentanoate + Enzyme N6-(lipoyl)lysine <=> [Dihydrolipoyllysine-residue (2-methylpropanoyl)transferase] S-(3-methylbutanoyl)dihydrolipoyllysine + CO2 (R01702, EC 1.2.4.4). Catalysed by 2-oxoisovalerate dehydrogenase E1 component subunit alpha: CLAFUR5_00477; 2-oxoisovalerate dehydrogenase E1 component subunit beta: CLAFUR5_01192.
1,4-beta-D-Mannan <=> D-Mannose. 1,4-beta-D-Mannan + (n-1) H2O <=> n D-Mannose (R01332, EC 3.2.1.78). Catalysed by mannan endo-1,4-beta-mannosidase: CLAFUR5_08582, CLAFUR5_09344.
Formate <=> CO2. Formate + NAD+ <=> H+ + CO2 + NADH (R00519, EC 1.17.1.9). Catalysed by formate dehydrogenase: CLAFUR5_02862.
Formate <=> Oxalate. Oxalate <=> Formate + CO2 (R00522, EC 4.1.1.2). Catalysed by oxalate decarboxylase: CLAFUR5_10153.
Oxalate <=> Oxalyl-CoA. ATP + Oxalate + CoA <=> AMP + Diphosphate + Oxalyl-CoA (R01558, EC 6.2.1.8). Catalysed by oxalate---CoA ligase: CLAFUR5_12667, CLAFUR5_14029.
4-Guanidinobutanamide <=> 4-Guanidinobutanoate. 4-Guanidinobutanamide + H2O <=> 4-Guanidinobutanoate + Ammonia (R03180, EC 3.5.1.4). Catalysed by amidase: CLAFUR5_00369, CLAFUR5_01443, CLAFUR5_01736, CLAFUR5_02858, CLAFUR5_03198, CLAFUR5_06647, CLAFUR5_06888, CLAFUR5_07066, CLAFUR5_10334.
4-Guanidinobutanoate <=> 4-Aminobutanoate. L-Arginine + 4-Aminobutanoate <=> L-Ornithine + 4-Guanidinobutanoate (R01989, EC 2.1.4.1). Catalysed by glycine amidinotransferase: CLAFUR5_01803, CLAFUR5_04895.
D-Arginine <=> 5-Guanidino-2-oxopentanoate. D-Arginine + H2O + Oxygen <=> 5-Guanidino-2-oxopentanoate + Ammonia + Hydrogen peroxide (R02923, EC 1.4.3.3). Catalysed by D-amino-acid oxidase: CLAFUR5_05841, CLAFUR5_11024.
Pyridoxal phosphate <=> Pyridoxamine phosphate. Pyridoxamine phosphate + H2O + Oxygen <=> Pyridoxal phosphate + Ammonia + Hydrogen peroxide (R00277, EC 1.4.3.5). Catalysed by pyridoxamine 5'-phosphate oxidase: CLAFUR5_04886.
Pyridoxamine phosphate <=> Pyridoxamine. ATP + Pyridoxamine <=> ADP + Pyridoxamine phosphate (R02493, EC 2.7.1.35). Catalysed by pyridoxine kinase: CLAFUR5_08153.
D-Gluconic acid <=> D-Glucono-1,5-lactone. D-Glucono-1,5-lactone + H2O <=> D-Gluconic acid (R01519, EC 3.1.1.17). Catalysed by gluconolactonase: CLAFUR5_09084.
D-Gluconic acid <=> 6-Phospho-D-gluconate. ATP + D-Gluconic acid <=> ADP + 6-Phospho-D-gluconate (R01737, EC 2.7.1.12). Catalysed by gluconokinase: CLAFUR5_00861.
2-Dehydro-3-deoxy-D-gluconate <=> (4S)-4,6-Dihydroxy-2,5-dioxohexanoate. 2-Dehydro-3-deoxy-D-gluconate + NAD+ <=> (4S)-4,6-Dihydroxy-2,5-dioxohexanoate + NADH + H+ (R01542, EC 1.1.1.127). Catalysed by 2-dehydro-3-deoxy-D-gluconate 5-dehydrogenase: CLAFUR5_00539, CLAFUR5_11315.
O-Phospho-L-serine <=> L-Cysteine. O-Phospho-L-serine + Hydrogen sulfide <=> L-Cysteine + Orthophosphate (R07274, EC 2.5.1.47). Catalysed by cysteine synthase: CLAFUR5_07086, CLAFUR5_08507.
Thiamine <=> 5-(2-Hydroxyethyl)-4-methylthiazole + 4-Amino-5-hydroxymethyl-2-methylpyrimidine. Thiamine + H2O <=> 4-Amino-5-hydroxymethyl-2-methylpyrimidine + 5-(2-Hydroxyethyl)-4-methylthiazole + H+ (R02133, EC 3.5.99.2). Catalysed by hydroxymethylpyrimidine/phosphomethylpyrimidine kinase / thiaminase: CLAFUR5_09972.
4-Amino-5-aminomethyl-2-methylpyrimidine <=> 4-Amino-5-hydroxymethyl-2-methylpyrimidine. 4-Amino-5-aminomethyl-2-methylpyrimidine + H2O <=> 4-Amino-5-hydroxymethyl-2-methylpyrimidine + Ammonia (R09993, EC 3.5.99.2). Catalysed by hydroxymethylpyrimidine/phosphomethylpyrimidine kinase / thiaminase: CLAFUR5_09972.
Tryptamine <=> Indole-3-acetaldehyde. Tryptamine + H2O + Oxygen <=> Indole-3-acetaldehyde + Ammonia + Hydrogen peroxide (R02173, EC 1.4.3.4). Catalysed by monoamine oxidase: CLAFUR5_09624.
Androstenedione <=> 5alpha-Androstane-3,17-dione. 5alpha-Androstane-3,17-dione + NADP+ <=> Androstenedione + NADPH + H+ (R10242, EC 1.3.1.22). Catalysed by 3-oxo-5-alpha-steroid 4-dehydrogenase 3 / polyprenol reductase: CLAFUR5_01652.
Estrone <=> Estradiol-17beta. Estradiol-17beta + NAD+ <=> Estrone + NADH + H+ (R02352, EC 1.1.1.62). Catalysed by 17beta-estradiol 17-dehydrogenase / very-long-chain 3-oxoacyl-CoA reductase: CLAFUR5_08167.
Estriol <=> 16alpha-Hydroxyestrone. Estriol + NAD+ <=> 16alpha-Hydroxyestrone + NADH + H+ (R04681, EC 1.1.1.62). Catalysed by 17beta-estradiol 17-dehydrogenase / very-long-chain 3-oxoacyl-CoA reductase: CLAFUR5_08167.
Estriol <=> 16alpha-Hydroxyestrone. Estriol + NADP+ <=> 16alpha-Hydroxyestrone + NADPH + H+ (R04682, EC 1.1.1.62). Catalysed by 17beta-estradiol 17-dehydrogenase / very-long-chain 3-oxoacyl-CoA reductase: CLAFUR5_08167.
Estrone <=> Estradiol-17beta. Estradiol-17beta + NADP+ <=> Estrone + NADPH + H+ (R02353, EC 1.1.1.62). Catalysed by 17beta-estradiol 17-dehydrogenase / very-long-chain 3-oxoacyl-CoA reductase: CLAFUR5_08167.
dTMP <=> dTDP. dTDP + H2O <=> dTMP + Orthophosphate (R02092, EC 3.6.1.5). Catalysed by Golgi apyrase: CLAFUR5_11570.
dTDP <=> dTTP. dTTP + H2O <=> dTDP + Orthophosphate (R02095, EC 3.6.1.5). Catalysed by Golgi apyrase: CLAFUR5_11570.
dTTP <=> dTMP. dTTP + H2O <=> dTMP + Diphosphate (R11323, EC 3.6.1.-). Catalysed by nucleoside triphosphate pyrophosphatase: CLAFUR5_11746.
Thymidine <=> dTMP. dTMP + H2O <=> Thymidine + Orthophosphate (R01569, EC 3.1.3.5, 3.1.3.89). Catalysed by 5'/3'-nucleotidase: CLAFUR5_12627; 5'-deoxynucleotidase: CLAFUR5_07916.
8-Amino-7-oxononanoate <=> 7,8-Diaminononanoate. Spermidine + 8-Amino-7-oxononanoate <=> N-(3-Aminopropyl)-4-aminobutanal + 7,8-Diaminononanoate (R13517, EC 2.6.1.127). Catalysed by bifunctional dethiobiotin synthetase / spermidine---8-amino-7-oxononanoate transaminase: CLAFUR5_12855.
7,8-Diaminononanoate <=> 8-Amino-7-(carboxyamino)nonanoate. 7,8-Diaminononanoate + CO2 <=> 8-Amino-7-(carboxyamino)nonanoate (R12933, EC 6.3.3.3). Catalysed by bifunctional dethiobiotin synthetase / spermidine---8-amino-7-oxononanoate transaminase: CLAFUR5_12855.
Biotin <=> Biotinyl-5'-AMP. ATP + Biotin <=> Diphosphate + Biotinyl-5'-AMP (R01074, EC 6.3.4.10, 6.3.4.11, 6.3.4.15, 6.3.4.9). Catalysed by biotin---protein ligase: CLAFUR5_10752.
Biotinyl-5'-AMP <=> Holo-[carboxylase]. Biotinyl-5'-AMP + Apo-[carboxylase] <=> AMP + Holo-[carboxylase] (R05145, EC 6.3.4.10, 6.3.4.11, 6.3.4.15, 6.3.4.9). Catalysed by biotin---protein ligase: CLAFUR5_10752.
(S)-Ureidoglycolate <=> Urea. (S)-Ureidoglycolate <=> Glyoxylate + Urea (R00776, EC 4.3.2.3). Catalysed by ureidoglycolate lyase: CLAFUR5_13358.
Urea <=> Urea-1-carboxylate. ATP + Urea + HCO3- <=> ADP + Orthophosphate + Urea-1-carboxylate (R00774, EC 6.3.4.6). Catalysed by urea/guanidine carboxylase: CLAFUR5_02644.
Urea <=> HCO3-. Urea + 2 H2O <=> HCO3- + 2 Ammonia (R13420, EC 3.5.1.5). Catalysed by urease: CLAFUR5_11694.
HCO3- <=> CO2. HCO3- + H+ <=> CO2 + H2O (R10092, EC 4.2.1.1). Catalysed by carbonic anhydrase: CLAFUR5_05649, CLAFUR5_06213; carbonic anhydrase: CLAFUR5_09023, CLAFUR5_14144.
Starch <=> alpha-D-Glucose. Starch + H2O <=> D-Glucose + Starch (R01790, EC 3.2.1.3). Catalysed by glucoamylase: CLAFUR5_08077.
Starch <=> Dextrin. Starch <=> Dextrin + Maltose (R02112, EC 3.2.1.1). Catalysed by alpha-amylase: CLAFUR5_02325, CLAFUR5_04570, CLAFUR5_04850, CLAFUR5_05026, CLAFUR5_06259, CLAFUR5_10266.
Maltodextrin <=> Maltose. Maltodextrin + H2O <=> Maltose (R11262, EC 3.2.1.1). Catalysed by alpha-amylase: CLAFUR5_02325, CLAFUR5_04570, CLAFUR5_04850, CLAFUR5_05026, CLAFUR5_06259, CLAFUR5_10266.
Maltose <=> D-Glucose. Maltose + H2O <=> 2 D-Glucose (R00028, EC 3.2.1.20). Catalysed by alpha-glucosidase: CLAFUR5_02653, CLAFUR5_08588, CLAFUR5_11890, CLAFUR5_14520.
6-Pyruvoyltetrahydropterin <=> 6-Lactoyl-5,6,7,8-tetrahydropterin. 6-Lactoyl-5,6,7,8-tetrahydropterin + NADP+ <=> 6-Pyruvoyltetrahydropterin + NADPH + H+ (R04285, EC 1.1.1.184). Catalysed by carbonyl reductase 1: CLAFUR5_06602, CLAFUR5_10101.
7,8-Dihydrobiopterin <=> Sepiapterin. 7,8-Dihydrobiopterin + NADP+ <=> Sepiapterin + NADPH + H+ (R02975, EC 1.1.1.184). Catalysed by carbonyl reductase 1: CLAFUR5_06602, CLAFUR5_10101.
4a-Hydroxytetrahydrobiopterin <=> Dihydrobiopterin. 4a-Hydroxytetrahydrobiopterin <=> Dihydrobiopterin + H2O (R04734, EC 4.2.1.96). Catalysed by 4a-hydroxytetrahydrobiopterin dehydratase: CLAFUR5_10034.
Tetrahydrobiopterin <=> 7,8-Dihydrobiopterin. Tetrahydrobiopterin + NADP+ <=> 7,8-Dihydrobiopterin + NADPH + H+ (R11765, EC 1.5.1.3). Catalysed by dihydrofolate reductase: CLAFUR5_06105.
Naringenin <=> Naringenin 7-O-beta-D-glucoside. Naringenin 7-O-beta-D-glucoside + H2O <=> Naringenin + beta-D-Glucose (R13081, EC 3.2.1.21). Catalysed by beta-glucosidase: CLAFUR5_01503, CLAFUR5_02247, CLAFUR5_04544, CLAFUR5_05718, CLAFUR5_06055, CLAFUR5_08984, CLAFUR5_11034, CLAFUR5_11712, CLAFUR5_11785, CLAFUR5_11958, CLAFUR5_12211, CLAFUR5_12876, CLAFUR5_13727, CLAFUR5_14146.
Tyramine <=> 4-Hydroxyphenylacetaldehyde. Tyramine + H2O + Oxygen <=> 4-Hydroxyphenylacetaldehyde + Ammonia + Hydrogen peroxide (R02382, EC 1.4.3.21, 1.4.3.4). Catalysed by monoamine oxidase: CLAFUR5_09624; primary-amine oxidase: CLAFUR5_04532, CLAFUR5_07095, CLAFUR5_09322, CLAFUR5_09617.
Very-long-chain acyl-CoA <=> Very-long-chain trans-2,3-dehydroacyl-CoA. Very-long-chain acyl-CoA + NADP+ <=> Very-long-chain trans-2,3-dehydroacyl-CoA + NADPH + H+ (R10828, EC 1.3.1.93). Catalysed by very-long-chain enoyl-CoA reductase: CLAFUR5_02219.
1,3-Diaminopropane <=> 3-Aminopropanal. 1,3-Diaminopropane + Oxygen + H2O <=> 3-Aminopropanal + Ammonia + Hydrogen peroxide (R03139, EC 1.4.3.21). Catalysed by primary-amine oxidase: CLAFUR5_04532, CLAFUR5_07095, CLAFUR5_09322, CLAFUR5_09617.
(S)-4-Hydroxymandelonitrile <=> Dhurrin. Dhurrin + H2O <=> (S)-4-Hydroxymandelonitrile + beta-D-Glucose (R10035, EC 3.2.1.21). Catalysed by beta-glucosidase: CLAFUR5_04563; beta-glucosidase: CLAFUR5_01503, CLAFUR5_02247, CLAFUR5_04544, CLAFUR5_05718, CLAFUR5_06055, CLAFUR5_08984, CLAFUR5_11034, CLAFUR5_11712, CLAFUR5_11785, CLAFUR5_11958, CLAFUR5_12211, CLAFUR5_12876, CLAFUR5_13727, CLAFUR5_14146.
Sphinganine <=> Sphinganine 1-phosphate. ATP + Sphinganine <=> ADP + Sphinganine 1-phosphate (R02976, EC 2.7.1.91). Catalysed by sphingosine kinase: CLAFUR5_00487.
Sphinganine 1-phosphate <=> Ethanolamine phosphate. Sphinganine 1-phosphate <=> Ethanolamine phosphate + Hexadecanal (R02464, EC 4.1.2.27). Catalysed by sphinganine-1-phosphate aldolase: CLAFUR5_00891.
Sphinganine <=> Dihydroceramide. Dihydroceramide + H2O <=> Fatty acid + Sphinganine (R06518, EC 3.5.1.23). Catalysed by dihydroceramidase: CLAFUR5_01936, CLAFUR5_11316; neutral ceramidase: CLAFUR5_11938.
Dihydroceramide <=> Phytoceramide. Dihydroceramide + 2 Ferrocytochrome b5 + Oxygen + 2 H+ <=> Phytoceramide + 2 Ferricytochrome b5 + H2O (R06526, EC 1.14.18.5). Catalysed by sphinganine C4-monooxygenase: CLAFUR5_02572.
Sphinganine <=> Sphinganine 1-phosphate. Sphinganine 1-phosphate + H2O <=> Sphinganine + Orthophosphate (R06520, EC 3.1.3.4, 3.1.3.-). Catalysed by dihydrosphingosine 1-phosphate phosphatase: CLAFUR5_11169.
Sphinganine <=> Phytosphingosine. Sphinganine + 2 Ferrocytochrome b5 + Oxygen + 2 H+ <=> Phytosphingosine + 2 Ferricytochrome b5 + H2O (R06525, EC 1.14.18.5). Catalysed by sphinganine C4-monooxygenase: CLAFUR5_02572.
Phytosphingosine <=> Phytoceramide. C26-CoA + Phytosphingosine <=> CoA + Phytoceramide (R06527, EC 2.3.1.297). Catalysed by very-long-chain ceramide synthase: CLAFUR5_03271, CLAFUR5_06404.
Phytosphingosine <=> Phytoceramide. Phytoceramide + H2O <=> Fatty acid + Phytosphingosine (R06528, EC 3.5.1.23). Catalysed by neutral ceramidase: CLAFUR5_11938.
N-Acylsphingosine <=> Sphingomyelin. Sphingomyelin + H2O <=> N-Acylsphingosine + Choline phosphate (R02541, EC 3.1.4.12). Catalysed by sphingomyelin phosphodiesterase: CLAFUR5_13722; sphingomyelin phosphodiesterase 2: CLAFUR5_09241.
Formaldehyde <=> S-(Hydroxymethyl)glutathione. Glutathione + Formaldehyde <=> S-(Hydroxymethyl)glutathione (R06982, EC 4.4.1.22). Catalysed by S-(hydroxymethyl)glutathione synthase: CLAFUR5_11225.
S-(Hydroxymethyl)glutathione <=> S-Formylglutathione. S-(Hydroxymethyl)glutathione + NAD+ <=> S-Formylglutathione + NADH + H+ (R06983, EC 1.1.1.284). Catalysed by S-(hydroxymethyl)glutathione dehydrogenase / alcohol dehydrogenase: CLAFUR5_01044.
S-Formylglutathione <=> Formate. S-Formylglutathione + H2O <=> Formate + Glutathione (R00527, EC 3.1.2.12). Catalysed by S-formylglutathione hydrolase: CLAFUR5_01177.
Molybdoenzyme molybdenum cofactor <=> Thio-molybdenum cofactor. Molybdoenzyme molybdenum cofactor + L-Cysteine + Reduced acceptor + H+ <=> Thio-molybdenum cofactor + L-Alanine + H2O + Acceptor (R11583, EC 2.8.1.9). Catalysed by molybdenum cofactor sulfurtransferase: CLAFUR5_00448, CLAFUR5_12394.
Dopamine <=> 3,4-Dihydroxyphenylacetaldehyde. Dopamine + H2O + Oxygen <=> 3,4-Dihydroxyphenylacetaldehyde + Ammonia + Hydrogen peroxide (R04300, EC 1.4.3.21, 1.4.3.4). Catalysed by monoamine oxidase: CLAFUR5_09624; primary-amine oxidase: CLAFUR5_04532, CLAFUR5_07095, CLAFUR5_09322, CLAFUR5_09617.
Dopamine <=> 3-Methoxytyramine. S-Adenosyl-L-methionine + Dopamine <=> S-Adenosyl-L-homocysteine + 3-Methoxytyramine (R04301, EC 2.1.1.6). Catalysed by catechol O-methyltransferase: CLAFUR5_04823, CLAFUR5_12789.
3-Methoxytyramine <=> 3-Methoxy-4-hydroxyphenylacetaldehyde. 3-Methoxytyramine + H2O + Oxygen <=> 3-Methoxy-4-hydroxyphenylacetaldehyde + Hydrogen peroxide + Ammonia (R04890, EC 1.4.3.4). Catalysed by monoamine oxidase: CLAFUR5_09624.
Homovanillate <=> 3,4-Dihydroxyphenylacetate. S-Adenosyl-L-methionine + 3,4-Dihydroxyphenylacetate <=> S-Adenosyl-L-homocysteine + Homovanillate (R03304, EC 2.1.1.6). Catalysed by catechol O-methyltransferase: CLAFUR5_04823, CLAFUR5_12789.
gamma-L-Glutamyl-L-cysteine <=> 5-Oxoproline + L-Cysteine (R02743, EC 4.3.2.9). Catalysed by gamma-glutamylcyclotransferase: CLAFUR5_08410.
5-Oxoproline <=> L-Glutamate. ATP + 5-Oxoproline + 2 H2O <=> ADP + Orthophosphate + L-Glutamate (R00251, EC 3.5.2.9). Catalysed by 5-oxoprolinase (ATP-hydrolysing): CLAFUR5_03073, CLAFUR5_09177.
Propanoate <=> Propanoyl-CoA. ATP + Propanoate + CoA <=> AMP + Diphosphate + Propanoyl-CoA (R00925, EC 6.2.1.1, 6.2.1.17). Catalysed by acetyl-CoA synthetase: CLAFUR5_01294, CLAFUR5_04580; propionyl-CoA synthetase: CLAFUR5_08910.
Propanoate <=> Propanoyl phosphate. ATP + Propanoate <=> ADP + Propanoyl phosphate (R01353, EC 2.7.2.1). Catalysed by acetate kinase: CLAFUR5_05836.
D-Tagatose 6-phosphate <=> D-Tagatose 1,6-bisphosphate. D-Tagatose 6-phosphate + ATP <=> D-Tagatose 1,6-bisphosphate + ADP (R03236, EC 2.7.1.11). Catalysed by 6-phosphofructokinase 1: CLAFUR5_10581.
D-Tagatose 6-phosphate <=> D-Tagatose 1,6-bisphosphate. CTP + D-Tagatose 6-phosphate <=> CDP + D-Tagatose 1,6-bisphosphate (R03237, EC 2.7.1.11). Catalysed by 6-phosphofructokinase 1: CLAFUR5_10581.
D-Tagatose 6-phosphate <=> D-Tagatose 1,6-bisphosphate. UTP + D-Tagatose 6-phosphate <=> UDP + D-Tagatose 1,6-bisphosphate (R03238, EC 2.7.1.11). Catalysed by 6-phosphofructokinase 1: CLAFUR5_10581.
D-Tagatose 6-phosphate <=> D-Tagatose 1,6-bisphosphate. ITP + D-Tagatose 6-phosphate <=> IDP + D-Tagatose 1,6-bisphosphate (R03239, EC 2.7.1.11). Catalysed by 6-phosphofructokinase 1: CLAFUR5_10581.
myo-Inositol 4-phosphate <=> myo-Inositol. myo-Inositol 4-phosphate + H2O <=> myo-Inositol + Orthophosphate (R01186, EC 3.1.3.25). Catalysed by myo-inositol-1(or 4)-monophosphatase: CLAFUR5_10252, CLAFUR5_10640.
D-myo-Inositol 1,4,5-trisphosphate <=> 1D-myo-Inositol 1,4,5,6-tetrakisphosphate. ATP + D-myo-Inositol 1,4,5-trisphosphate <=> ADP + 1D-myo-Inositol 1,4,5,6-tetrakisphosphate (R05800, EC 2.7.1.151). Catalysed by inositol-polyphosphate multikinase: CLAFUR5_11480.
1D-myo-Inositol 1,4,5,6-tetrakisphosphate <=> 1D-myo-Inositol 1,3,4,5,6-pentakisphosphate. ATP + 1D-myo-Inositol 1,4,5,6-tetrakisphosphate <=> ADP + 1D-myo-Inositol 1,3,4,5,6-pentakisphosphate (R05801, EC 2.7.1.151). Catalysed by inositol-polyphosphate multikinase: CLAFUR5_11480.
4-Aminobutyraldehyde <=> 4-Aminobutanoate. 4-Aminobutyraldehyde + NADP+ + H2O <=> 4-Aminobutanoate + NADPH + H+ (R01986, EC 1.2.1.3). Catalysed by aldehyde dehydrogenase (NAD+): CLAFUR5_00560, CLAFUR5_07030, CLAFUR5_09829, CLAFUR5_09988, CLAFUR5_11421, CLAFUR5_11981.
4-Aminobutyraldehyde <=> 4-Aminobutanoate. 4-Aminobutyraldehyde + NAD+ + H2O <=> 4-Aminobutanoate + NADH + H+ (R02549, EC 1.2.1.3). Catalysed by aldehyde dehydrogenase (NAD+): CLAFUR5_00560, CLAFUR5_07030, CLAFUR5_09829, CLAFUR5_09988, CLAFUR5_11421, CLAFUR5_11981.
N-Methylputrescine <=> 1-Methylpyrrolinium. N-Methylputrescine + Oxygen + H+ <=> 1-Methylpyrrolinium + Hydrogen peroxide + Ammonia (R04027, EC 1.4.3.21). Catalysed by primary-amine oxidase: CLAFUR5_04532, CLAFUR5_07095, CLAFUR5_09322, CLAFUR5_09617.
Spermidine <=> 1,3-Diaminopropane + 4-Aminobutyraldehyde. Spermidine + Oxygen + H2O <=> 1,3-Diaminopropane + 4-Aminobutyraldehyde + Hydrogen peroxide (R01914, EC 1.5.3.14). Catalysed by polyamine oxidase: CLAFUR5_06174.
Spermidine <=> Putrescine. Spermidine + Oxygen + H2O <=> Putrescine + 3-Aminopropanal + Hydrogen peroxide (R09077, EC 1.5.3.17). Catalysed by polyamine oxidase: CLAFUR5_09476.
5-Hydroxy-L-tryptophan <=> 5-Hydroxy-N-formylkynurenine. 5-Hydroxy-L-tryptophan + Oxygen <=> 5-Hydroxy-N-formylkynurenine (R02702, EC 1.13.11.52). Catalysed by indoleamine 2,3-dioxygenase: CLAFUR5_00304, CLAFUR5_06900, CLAFUR5_12265.
L-Noradrenaline <=> 3,4-Dihydroxymandelaldehyde. L-Noradrenaline + H2O + Oxygen <=> 3,4-Dihydroxymandelaldehyde + Ammonia + Hydrogen peroxide (R02532, EC 1.4.3.4). Catalysed by monoamine oxidase: CLAFUR5_09624.
3,4-Dihydroxymandelaldehyde <=> L-Adrenaline. L-Adrenaline + H2O + Oxygen <=> 3,4-Dihydroxymandelaldehyde + Methylamine + Hydrogen peroxide (R02919, EC 1.4.3.4). Catalysed by monoamine oxidase: CLAFUR5_09624.
L-Adrenaline <=> L-Metanephrine. S-Adenosyl-L-methionine + L-Adrenaline <=> S-Adenosyl-L-homocysteine + L-Metanephrine (R02920, EC 2.1.1.6). Catalysed by catechol O-methyltransferase: CLAFUR5_04823, CLAFUR5_12789.
L-Metanephrine <=> 3-Methoxy-4-hydroxyphenylglycolaldehyde. L-Metanephrine + H2O + Oxygen <=> 3-Methoxy-4-hydroxyphenylglycolaldehyde + Hydrogen peroxide + Methylamine (R04894, EC 1.4.3.4). Catalysed by monoamine oxidase: CLAFUR5_09624.
3,4-Dihydroxymandelaldehyde <=> 3,4-Dihydroxyphenylethyleneglycol. 3,4-Dihydroxyphenylethyleneglycol + NAD+ <=> 3,4-Dihydroxymandelaldehyde + NADH + H+ (R04880, EC 1.1.1.1). Catalysed by S-(hydroxymethyl)glutathione dehydrogenase / alcohol dehydrogenase: CLAFUR5_01044; alcohol dehydrogenase, propanol-preferring: CLAFUR5_02021, CLAFUR5_02047, CLAFUR5_07883, CLAFUR5_09360, CLAFUR5_10978.
3,4-Dihydroxyphenylethyleneglycol <=> 3-Methoxy-4-hydroxyphenylethyleneglycol. S-Adenosyl-L-methionine + 3,4-Dihydroxyphenylethyleneglycol <=> S-Adenosyl-L-homocysteine + 3-Methoxy-4-hydroxyphenylethyleneglycol (R04881, EC 2.1.1.6). Catalysed by catechol O-methyltransferase: CLAFUR5_04823, CLAFUR5_12789.
3,4-Dihydroxymandelate <=> 3-Methoxy-4-hydroxymandelate. S-Adenosyl-L-methionine + 3,4-Dihydroxymandelate <=> S-Adenosyl-L-homocysteine + 3-Methoxy-4-hydroxymandelate (R04887, EC 2.1.1.6). Catalysed by catechol O-methyltransferase: CLAFUR5_04823, CLAFUR5_12789.
L-Noradrenaline <=> L-Normetanephrine. S-Adenosyl-L-methionine + L-Noradrenaline <=> S-Adenosyl-L-homocysteine + L-Normetanephrine (R02534, EC 2.1.1.6). Catalysed by catechol O-methyltransferase: CLAFUR5_04823, CLAFUR5_12789.
L-Normetanephrine <=> 3-Methoxy-4-hydroxyphenylglycolaldehyde. L-Normetanephrine + H2O + Oxygen <=> 3-Methoxy-4-hydroxyphenylglycolaldehyde + Ammonia + Hydrogen peroxide (R04893, EC 1.4.3.4). Catalysed by monoamine oxidase: CLAFUR5_09624.
Creatinine <=> N-Methylhydantoin. Creatinine + H2O <=> N-Methylhydantoin + Ammonia (R02922, EC 3.5.4.21). Catalysed by cytosine/creatinine deaminase: CLAFUR5_08702.
L-Glutamate 5-semialdehyde <=> L-Glutamate. L-Glutamate 5-semialdehyde + NAD+ + H2O <=> L-Glutamate + NADH + H+ (R00245, EC 1.2.1.88). Catalysed by 1-pyrroline-5-carboxylate dehydrogenase: CLAFUR5_00862, CLAFUR5_09488.
3'-Phosphoadenylyl sulfate <=> Adenylyl sulfate. 3'-Phosphoadenylyl sulfate + H2O <=> Adenylyl sulfate + Orthophosphate (R00508, EC 3.1.3.7). Catalysed by 3'(2'), 5'-bisphosphate nucleotidase: CLAFUR5_00534, CLAFUR5_11302.
D-Galactose <=> D-Galactonate. D-Galactose + Oxygen + H2O <=> D-Galactonate + Hydrogen peroxide (R01098, EC 1.1.3.9). Catalysed by galactose oxidase: CLAFUR5_05453.
Arabinan <=> L-Arabinose. Arabinan + H2O <=> Arabinan + L-Arabinose (R01762, EC 3.2.1.55). Catalysed by alpha-L-arabinofuranosidase: CLAFUR5_02062, CLAFUR5_14423; non-reducing end alpha-L-arabinofuranosidase: CLAFUR5_02244.
Lactose <=> alpha-D-Glucose + D-Galactose. Lactose + H2O <=> alpha-D-Glucose + D-Galactose (R01678, EC 3.2.1.23). Catalysed by beta-galactosidase: CLAFUR5_02565.
Raffinose <=> Sucrose. Raffinose + H2O <=> D-Galactose + Sucrose (R01103, EC 3.2.1.22). Catalysed by alpha-galactosidase: CLAFUR5_05373, CLAFUR5_09986.
Raffinose <=> Melibiose. Raffinose + H2O <=> Melibiose + D-Fructose (R02410, EC 3.2.1.26). Catalysed by beta-fructofuranosidase: CLAFUR5_04940, CLAFUR5_06980, CLAFUR5_08225, CLAFUR5_13078.
Melibiose <=> D-Glucose. Melibiose + H2O <=> D-Galactose + D-Glucose (R01101, EC 3.2.1.22). Catalysed by alpha-galactosidase: CLAFUR5_05373, CLAFUR5_09986.
Stachyose <=> D-Gal alpha 1->6D-Gal alpha 1->6D-Glucose. Stachyose + H2O <=> D-Gal alpha 1->6D-Gal alpha 1->6D-Glucose + D-Fructose (R03635, EC 3.2.1.26). Catalysed by beta-fructofuranosidase: CLAFUR5_04940, CLAFUR5_06980, CLAFUR5_08225, CLAFUR5_13078.
D-Gal alpha 1->6D-Gal alpha 1->6D-Glucose <=> D-Galactose. D-Gal alpha 1->6D-Gal alpha 1->6D-Glucose + H2O <=> D-Galactose + Melibiose (R05549, EC 3.2.1.22). Catalysed by alpha-galactosidase: CLAFUR5_05373, CLAFUR5_09986.
Raffinose <=> Stachyose. Stachyose + H2O <=> Raffinose + D-Galactose (R03634, EC 3.2.1.22). Catalysed by alpha-galactosidase: CLAFUR5_05373, CLAFUR5_09986.
1-Alkyl-2-acylglycerol <=> 1-Alkyl-2-acylglycerophosphoethanolamine. CDP-ethanolamine + 1-Alkyl-2-acylglycerol <=> CMP + 1-Alkyl-2-acylglycerophosphoethanolamine (R06364, EC 2.7.8.1). Catalysed by ethanolaminephosphotransferase: CLAFUR5_07991, CLAFUR5_14227.
sn-Glycerol 3-phosphate <=> Glycerol. sn-Glycerol 3-phosphate + H2O <=> Glycerol + Orthophosphate (R00841, EC 3.1.3.21). Catalysed by glycerol-1-phosphatase: CLAFUR5_00734.
sn-Glycerol 3-phosphate <=> Glycerone phosphate. sn-Glycerol 3-phosphate + NAD+ <=> Glycerone phosphate + NADH + H+ (R00842, EC 1.1.1.8). Catalysed by glycerol-3-phosphate dehydrogenase (NAD+): CLAFUR5_04795.
sn-Glycerol 3-phosphate <=> Glycerol. ATP + Glycerol <=> ADP + sn-Glycerol 3-phosphate (R00847, EC 2.7.1.30). Catalysed by glycerol kinase: CLAFUR5_05492, CLAFUR5_06197.
sn-Glycerol 3-phosphate <=> Glycerone phosphate. sn-Glycerol 3-phosphate + FAD <=> Glycerone phosphate + FADH2 (R00848, EC 1.1.5.3). Catalysed by glycerol-3-phosphate dehydrogenase: CLAFUR5_13387.
1-Acyl-sn-glycerol 3-phosphate <=> Acylglycerone phosphate. 1-Acyl-sn-glycerol 3-phosphate + NADP+ <=> Acylglycerone phosphate + NADPH + H+ (R02756, EC 1.1.1.101). Catalysed by 1-acylglycerone phosphate reductase: CLAFUR5_01361.
